# Biosynthesis of cofactors - Thermococcus thioreducens
KEGG pathway ttd01240
Organism: Thermococcus thioreducens (Prokaryotes > Archaea > Methanobacteriota > Thermococcus)
The steps and any description are KEGG's general ones. This genome's genes are matched to them by orthology.
Only part of this genome's gene assignments is listed here.
Class: Pathway map

Coenzyme A biosynthesis, archaea, 2-oxoisovalerate => 4-phosphopantoate => CoA (module M00914, complete in this genome)
Step 1: 3-Methyl-2-oxobutanoic acid => 2-Dehydropantoate. 5,10-Methylenetetrahydrofolate + 3-Methyl-2-oxobutanoic acid + H2O <=> Tetrahydrofolate + 2-Dehydropantoate (R01226, EC 2.1.2.11). Catalysed by 3-methyl-2-oxobutanoate hydroxymethyltransferase: A3L14_06310.
Step 2: 2-Dehydropantoate => (R)-Pantoate. (R)-Pantoate + NADP+ <=> 2-Dehydropantoate + NADPH + H+ (R02472, EC 1.1.1.169). Catalysed by 2-dehydropantoate 2-reductase: A3L14_10520.
Step 3: (R)-Pantoate => (R)-4-Phosphopantoate. ATP + (R)-Pantoate <=> ADP + (R)-4-Phosphopantoate (R09378, EC 2.7.1.169). Catalysed by pantoate kinase: A3L14_10845.
Step 4: (R)-4-Phosphopantoate => D-4'-Phosphopantothenate. ATP + (R)-4-Phosphopantoate + beta-Alanine <=> AMP + Diphosphate + D-4'-Phosphopantothenate (R09379, EC 6.3.2.36). Catalysed by 4-phosphopantoate---beta-alanine ligase: A3L14_09940.
Step 5: D-4'-Phosphopantothenate => (R)-4'-Phosphopantothenoyl-L-cysteine. CTP + D-4'-Phosphopantothenate + L-Cysteine <=> CMP + Diphosphate + (R)-4'-Phosphopantothenoyl-L-cysteine (R04231, EC 6.3.2.5). Catalysed by phosphopantothenoylcysteine decarboxylase / phosphopantothenate---cysteine ligase: A3L14_06745.
Step 6: (R)-4'-Phosphopantothenoyl-L-cysteine => Pantetheine 4'-phosphate. (R)-4'-Phosphopantothenoyl-L-cysteine <=> Pantetheine 4'-phosphate + CO2 (R03269, EC 4.1.1.36). Catalysed by phosphopantothenoylcysteine decarboxylase / phosphopantothenate---cysteine ligase: A3L14_06745.
Step 7: Pantetheine 4'-phosphate => Dephospho-CoA. ATP + Pantetheine 4'-phosphate <=> Diphosphate + Dephospho-CoA (R03035, EC 2.7.7.3). Catalysed by pantetheine-phosphate adenylyltransferase: A3L14_00075.
Step 8: Dephospho-CoA => CoA. GTP + Dephospho-CoA <=> GDP + CoA (R12608, EC 2.7.1.237). Catalysed by GTP-dependent dephospho-CoA kinase: A3L14_01535.

Pyrimidine ribonucleotide biosynthesis, UMP => UDP/UTP,CDP/CTP (module M00052, complete in this genome)
Step 1: UMP <=> UDP. ATP + UMP <=> ADP + UDP (R00158, EC 2.7.4.22). Catalysed by uridylate kinase: A3L14_09810.
Step 2: UDP <=> UTP. ATP + UDP <=> ADP + UTP (R00156, EC 2.7.4.6). Catalysed by nucleoside-diphosphate kinase: A3L14_07820.
Step 3: UTP => CTP. ATP + UTP + Ammonia <=> ADP + Orthophosphate + CTP (R00571, EC 6.3.4.2). Catalysed by CTP synthase: pyrG (A3L14_03935). Alternatively: ATP + UTP + L-Glutamine + H2O <=> ADP + Orthophosphate + CTP + L-Glutamate (R00573, EC 6.3.4.2). Catalysed by CTP synthase: pyrG.
Step 4: CTP <=> CDP. ATP + CDP <=> ADP + CTP (R00570, EC 2.7.4.6). Catalysed by nucleoside-diphosphate kinase: A3L14_07820.

Molybdenum cofactor biosynthesis, GTP => molybdenum cofactor (module M00880, complete in this genome)
Step 1: GTP => (8S)-3',8-Cyclo-7,8-dihydroguanosine 5'-triphosphate. GTP + S-Adenosyl-L-methionine + Reduced acceptor <=> (8S)-3',8-Cyclo-7,8-dihydroguanosine 5'-triphosphate + 5'-Deoxyadenosine + L-Methionine + Acceptor (R09394, EC 4.1.99.22). Catalysed by GTP 3',8-cyclase: A3L14_10150.
Step 2: (8S)-3',8-Cyclo-7,8-dihydroguanosine 5'-triphosphate => Precursor Z. (8S)-3',8-Cyclo-7,8-dihydroguanosine 5'-triphosphate + H2O <=> Precursor Z + Diphosphate (R11372, EC 4.6.1.17). Catalysed by cyclic pyranopterin monophosphate synthase: A3L14_06260.
Step 3: Precursor Z => Molybdopterin. Precursor Z + 2 Thiocarboxy-[sulfur-carrier protein] <=> Molybdopterin + 2 Sulfur-carrier protein (R09395, EC 2.8.1.12). Catalysed by molybdopterin synthase catalytic subunit: A3L14_11500.
Step 4: Molybdopterin => Adenylated molybdopterin. ATP + Molybdopterin <=> Diphosphate + Adenylated molybdopterin (R09726, EC 2.7.7.75). Catalysed by molybdopterin adenylyltransferase: A3L14_06115.
Step 5: Adenylated molybdopterin => Molybdoenzyme molybdenum cofactor. Adenylated molybdopterin + Molybdate <=> Molybdoenzyme molybdenum cofactor + AMP + H2O (R09735, EC 2.10.1.1). Catalysed by molybdopterin molybdotransferase: A3L14_06120, A3L14_08615.

Thiamine biosynthesis, archaea, AIR (+ NAD+) => TMP/TPP (module M00896, complete in this genome)
Step 1: Glycine + NAD+ => ADP-5-ethyl-4-methylthiazole-2-carboxylate. NAD+ + Glycine + Hydrogen sulfide <=> Nicotinamide + ADP-5-ethyl-4-methylthiazole-2-carboxylate + 3 H2O (R12026, EC 2.4.2.59). Catalysed by sulfide-dependent adenosine diphosphate thiazole synthase: A3L14_05500.
Step 2: ADP-5-ethyl-4-methylthiazole-2-carboxylate => 2-(2-Carboxy-4-methylthiazol-5-yl)ethyl phosphate. Reaction R10711.
Step 3: New starting compound: Aminoimidazole ribotide => 4-Amino-2-methyl-5-(phosphooxymethyl)pyrimidine. Aminoimidazole ribotide + S-Adenosyl-L-methionine <=> 4-Amino-2-methyl-5-(phosphooxymethyl)pyrimidine + 5'-Deoxyadenosine + L-Methionine + Formate + CO (R03472, EC 4.1.99.17). Catalysed by phosphomethylpyrimidine synthase: A3L14_05510.
Step 4: 4-Amino-2-methyl-5-(phosphooxymethyl)pyrimidine => 4-Amino-5-hydroxymethyl-2-methylpyrimidine diphosphate. ATP + 4-Amino-2-methyl-5-(phosphooxymethyl)pyrimidine <=> ADP + 4-Amino-5-hydroxymethyl-2-methylpyrimidine diphosphate (R04509, EC 2.7.4.7). Catalysed by hydroxymethylpyrimidine kinase / phosphomethylpyrimidine kinase / thiamine-phosphate diphosphorylase: A3L14_05485.
Step 5: 4-Amino-5-hydroxymethyl-2-methylpyrimidine diphosphate + 2-(2-Carboxy-4-methylthiazol-5-yl)ethyl phosphate => Thiamin monophosphate. 4-Amino-5-hydroxymethyl-2-methylpyrimidine diphosphate + 2-(2-Carboxy-4-methylthiazol-5-yl)ethyl phosphate <=> Thiamin monophosphate + Diphosphate + CO2 (R10712, EC 2.5.1.3). Catalysed by thiamine-phosphate pyrophosphorylase: A3L14_05490; hydroxymethylpyrimidine kinase / phosphomethylpyrimidine kinase / thiamine-phosphate diphosphorylase: A3L14_05485.
Step 6: Thiamin monophosphate => Thiamin diphosphate. ATP + Thiamin monophosphate <=> ADP + Thiamin diphosphate (R00617, EC 2.7.4.16). Catalysed by thiamine-monophosphate kinase: A3L14_04350.

Adenine ribonucleotide biosynthesis, IMP => ADP,ATP (module M00049, complete in this genome)
Step 1: IMP => N6-(1,2-Dicarboxyethyl)-AMP. GTP + IMP + L-Aspartate <=> GDP + Orthophosphate + N6-(1,2-Dicarboxyethyl)-AMP (R01135, EC 6.3.4.4). Catalysed by adenylosuccinate synthase: A3L14_07560.
Step 2: N6-(1,2-Dicarboxyethyl)-AMP => AMP. N6-(1,2-Dicarboxyethyl)-AMP <=> Fumarate + AMP (R01083, EC 4.3.2.2). Catalysed by adenylosuccinate lyase: A3L14_07650.
Step 3: AMP => ADP. ATP + AMP <=> 2 ADP (R00127, EC 2.7.4.3). Catalysed by adenylate kinase: A3L14_02600, A3L14_03030, A3L14_06670; adenylate kinase: A3L14_05195.
Step 4: ADP => ATP. ATP + NDP <=> ADP + Nucleoside triphosphate (R00331, EC 2.7.4.6). Catalysed by nucleoside-diphosphate kinase: A3L14_07820.

De novo pyrimidine biosynthesis, glutamine (+ PRPP) => UMP (module M00051, partly present)
Step 1: L-Glutamine => Carbamoyl phosphate. Reaction R00575.
Step 2: Carbamoyl phosphate => N-Carbamoyl-L-aspartate. Carbamoyl phosphate + L-Aspartate <=> Orthophosphate + N-Carbamoyl-L-aspartate (R01397, EC 2.1.3.2). Catalysed by aspartate carbamoyltransferase catalytic subunit: A3L14_10325; aspartate carbamoyltransferase regulatory subunit: A3L14_10330.
Step 3: N-Carbamoyl-L-aspartate => (S)-Dihydroorotate. (S)-Dihydroorotate + H2O <=> N-Carbamoyl-L-aspartate (R01993, EC 3.5.2.3). Catalysed by dihydroorotase: A3L14_00785.
Step 4: (S)-Dihydroorotate => Orotate. (S)-Dihydroorotate + NAD+ <=> Orotate + H+ + NADH (R01869, EC 1.3.1.14). Catalysed by dihydroorotate dehydrogenase (NAD+) catalytic subunit: A3L14_09850.
Step 5: Orotate + 5-Phospho-alpha-D-ribose 1-diphosphate => Orotidine 5'-phosphate. Orotidine 5'-phosphate + Diphosphate <=> Orotate + 5-Phospho-alpha-D-ribose 1-diphosphate (R01870, EC 2.4.2.10). Catalysed by orotate phosphoribosyltransferase: A3L14_10830.
Step 6: Orotidine 5'-phosphate => UMP. Orotidine 5'-phosphate <=> UMP + CO2 (R00965, EC 4.1.1.23). Catalysed by orotidine-5'-phosphate decarboxylase: A3L14_09255.

Cobalamin biosynthesis, cobyrinate a,c-diamide => cobalamin (module M00122, partly present)
Step 1: Cob(II)yrinate a,c diamide => Adenosyl cobyrinate a,c diamide. 2 ATP + 2 Cob(II)yrinate a,c diamide + [Reduced NADPH---hemoprotein reductase] <=> 2 Triphosphate + 2 Adenosyl cobyrinate a,c diamide + [Oxidized NADPH---hemoprotein reductase] (R12184, EC 2.5.1.17). Catalysed by cob(I)alamin adenosyltransferase: A3L14_05745.
Step 2: Adenosyl cobyrinate a,c diamide => Adenosyl cobyrinate hexaamide. Adenosyl cobyrinate a,c diamide + 4 L-Glutamine + 4 ATP + 4 H2O <=> Adenosyl cobyrinate hexaamide + 4 L-Glutamate + 4 Orthophosphate + 4 ADP (R05225, EC 6.3.5.10). Catalysed by adenosylcobyric acid synthase: A3L14_06090.
Step 3: Adenosyl cobyrinate hexaamide => Adenosyl cobinamide. ATP + Adenosyl cobyrinate hexaamide + (R)-1-Aminopropan-2-ol <=> ADP + Orthophosphate + Adenosyl cobinamide (R07302, EC 6.3.1.10). Catalysed by adenosylcobinamide-phosphate synthase: A3L14_06040.
Step 4: Adenosyl cobinamide => Adenosyl cobinamide phosphate. Reaction R05221 or R06558.
Alternative to steps 3-4: Adenosyl cobyrinate hexaamide => Adenosyl cobinamide phosphate. Adenosyl cobyrinate hexaamide + D-1-Aminopropan-2-ol O-phosphate + ATP <=> Adenosyl cobinamide phosphate + ADP + Orthophosphate (R06529, EC 6.3.1.10). Catalysed by adenosylcobinamide-phosphate synthase: A3L14_06040.
Step 5: Adenosyl cobinamide phosphate => Adenosine-GDP-cobinamide. Reaction R05222.
Step 6: New starting compound: Dimethylbenzimidazole => N1-(5-Phospho-alpha-D-ribosyl)-5,6-dimethylbenzimidazole. Reaction R04148.
Step 7: N1-(5-Phospho-alpha-D-ribosyl)-5,6-dimethylbenzimidazole => alpha-Ribazole. Reaction R04594.
Step 8: Adenosine-GDP-cobinamide + alpha-Ribazole => Cobamide coenzyme. Cobamide coenzyme + GMP <=> Adenosine-GDP-cobinamide + alpha-Ribazole (R05223, EC 2.7.8.26). Catalysed by adenosylcobinamide-GDP ribazoletransferase: A3L14_06060.

NAD biosynthesis, aspartate => quinolinate => NAD (module M00115, partly present)
Step 1: L-Aspartate => Iminoaspartate. L-Aspartate + Oxygen <=> Iminoaspartate + Hydrogen peroxide (R00481, EC 1.4.3.16). Catalysed by L-aspartate oxidase: A3L14_01320.
Step 2: Iminoaspartate => Quinolinate. Quinolinate + 2 H2O + Orthophosphate <=> Iminoaspartate + Glycerone phosphate (R04292, EC 2.5.1.72). Catalysed by quinolinate synthase: A3L14_01330.
Step 3: Quinolinate => Nicotinate D-ribonucleotide. Nicotinate D-ribonucleotide + Diphosphate + CO2 <=> Quinolinate + 5-Phospho-alpha-D-ribose 1-diphosphate (R03348, EC 2.4.2.19). Catalysed by nicotinate-nucleotide pyrophosphorylase (carboxylating): A3L14_01335.
Step 4: Nicotinate D-ribonucleotide => Deamino-NAD+. Reaction R03005.
Step 5: Deamino-NAD+ => NAD+. ATP + Deamino-NAD+ + Ammonia <=> AMP + Diphosphate + NAD+ (R00189, EC 6.3.1.5). Catalysed by NAD+ synthase: A3L14_00820.

Further reactions
L-Glutamate => L-Glutamyl-tRNA(Glu). tRNA(Glu) + L-Glutamate + ATP <=> L-Glutamyl-tRNA(Glu) + Diphosphate + AMP (R05578, EC 6.1.1.17). Catalysed by glutamyl-tRNA synthetase: gltX (A3L14_03565).
3-Ketoglutaryl-[acp] methyl ester => 3-Hydroxyglutaryl-[acp] methyl ester. 3-Ketoglutaryl-[acp] methyl ester + NADPH + H+ <=> 3-Hydroxyglutaryl-[acp] methyl ester + NADP+ (R10116, EC 1.1.1.100). Catalysed by 3-oxoacyl-[acyl-carrier protein] reductase: A3L14_04715, A3L14_06195, A3L14_07620.
3-Ketopimeloyl-[acp] methyl ester => 3-Hydroxypimeloyl-[acp] methyl ester. 3-Ketopimeloyl-[acp] methyl ester + NADPH + H+ <=> 3-Hydroxypimeloyl-[acp] methyl ester + NADP+ (R10120, EC 1.1.1.100). Catalysed by 3-oxoacyl-[acyl-carrier protein] reductase: A3L14_04715, A3L14_06195, A3L14_07620.
Adenylyl-[sulfur-carrier protein] => Thiocarboxy-[sulfur-carrier protein]. [Enzyme]-S-sulfanylcysteine + Adenylyl-[sulfur-carrier protein] + Reduced acceptor <=> AMP + Thiocarboxy-[sulfur-carrier protein] + [Enzyme]-cysteine + Acceptor (R07461, EC 2.8.1.4). Catalysed by tRNA uracil 4-sulfurtransferase: A3L14_07220, A3L14_08205, A3L14_08215.
4-Hydroxy-3-polyprenylbenzoate => 2-Polyprenylphenol. 2-Polyprenylphenol + CO2 <=> 4-Hydroxy-3-polyprenylbenzoate (R04985, EC 4.1.1.98). Catalysed by flavin prenyltransferase: A3L14_05935.
D-Mannose 1-phosphate => GDP-mannose. GTP + D-Mannose 1-phosphate <=> Diphosphate + GDP-mannose (R00885, EC 2.7.7.13). Catalysed by mannose-1-phosphate guanylyltransferase: A3L14_03545.
6-(Hydroxymethyl)-7,8-dihydropterin => Dihydropteroate. 6-(Hydroxymethyl)-7,8-dihydropterin + 4-Aminobenzoate <=> Dihydropteroate + H2O (R03066, EC 2.5.1.15). Catalysed by dihydropteroate synthase: A3L14_04175.
6-Hydroxymethyl-7,8-dihydropterin diphosphate => Dihydropteroate. 6-Hydroxymethyl-7,8-dihydropterin diphosphate + 4-Aminobenzoate <=> Diphosphate + Dihydropteroate (R03067, EC 2.5.1.15). Catalysed by dihydropteroate synthase: A3L14_04175.
Thiamin monophosphate => Thiamine. Thiamin monophosphate + H2O <=> Thiamine + Orthophosphate (R02135, EC 3.1.3.1). Catalysed by alkaline phosphatase: A3L14_01260.
L-Tyrosine => Tyramine. L-Tyrosine <=> Tyramine + CO2 (R00736, EC 4.1.1.25). Catalysed by tyrosine decarboxylase / aspartate 1-decarboxylase: A3L14_00490.
L-Aspartate => beta-Alanine. L-Aspartate <=> beta-Alanine + CO2 (R00489, EC 4.1.1.11). Catalysed by tyrosine decarboxylase / aspartate 1-decarboxylase: A3L14_00490.
Dephospho-CoA => CoA. ATP + Dephospho-CoA <=> ADP + CoA (R00130, EC 2.7.1.24). Catalysed by dephospho-CoA kinase: A3L14_10345.
Tetrahydrofolate => 5,10-Methylenetetrahydrofolate. 5,10-Methylenetetrahydrofolate + Glycine + H2O <=> Tetrahydrofolate + L-Serine (R00945, EC 2.1.2.1). Catalysed by glycine hydroxymethyltransferase: A3L14_06850.
2-Methyl-6-solanyl-1,4-benzoquinol => Plastoquinol-9. S-Adenosyl-L-methionine + 2-Methyl-6-solanyl-1,4-benzoquinol <=> S-Adenosyl-L-homocysteine + Plastoquinol-9 (R10709, EC 2.1.1.295). Catalysed by MPBQ/MSBQ methyltransferase: A3L14_08820.
D-Ribose 5-phosphate + D-Glyceraldehyde 3-phosphate + L-Glutamine => Pyridoxal phosphate. D-Ribose 5-phosphate + D-Glyceraldehyde 3-phosphate + L-Glutamine <=> Pyridoxal phosphate + L-Glutamate + 3 H2O + Orthophosphate (R10089, EC 4.3.3.6). Catalysed by pyridoxal 5'-phosphate synthase pdxS subunit: A3L14_01340; pyridoxal 5'-phosphate synthase pdxT subunit: A3L14_01345.
7,8-Dihydroneopterin 3'-triphosphate => 7,8-Dihydroneopterin. 7,8-Dihydroneopterin 3'-triphosphate + 3 H2O <=> 7,8-Dihydroneopterin + 3 Orthophosphate (R04620, EC 3.1.3.1). Catalysed by alkaline phosphatase: A3L14_01260.
2-Methyl-6-phytylquinol => 2,3-Dimethyl-5-phytylquinol. 2-Methyl-6-phytylquinol + S-Adenosyl-L-methionine <=> 2,3-Dimethyl-5-phytylquinol + S-Adenosyl-L-homocysteine (R07501, EC 2.1.1.295). Catalysed by MPBQ/MSBQ methyltransferase: A3L14_08820.
7,8-Dihydroneopterin 3'-triphosphate => 6-Pyruvoyltetrahydropterin. 7,8-Dihydroneopterin 3'-triphosphate <=> 6-Pyruvoyltetrahydropterin + Triphosphate (R04286, EC 4.2.3.12). Catalysed by 6-pyruvoyltetrahydropterin/6-carboxytetrahydropterin synthase: A3L14_07635.
4-Methyl-5-(2-phosphooxyethyl)thiazole + 4-Amino-5-hydroxymethyl-2-methylpyrimidine diphosphate => Thiamin monophosphate. 4-Amino-5-hydroxymethyl-2-methylpyrimidine diphosphate + 4-Methyl-5-(2-phosphooxyethyl)thiazole <=> Diphosphate + Thiamin monophosphate (R03223, EC 2.5.1.3). Catalysed by thiamine-phosphate pyrophosphorylase: A3L14_05490; hydroxymethylpyrimidine kinase / phosphomethylpyrimidine kinase / thiamine-phosphate diphosphorylase: A3L14_05485.
NAD+ => NADP+. ATP + NAD+ <=> ADP + NADP+ (R00104, EC 2.7.1.23). Catalysed by NAD+ kinase: ppnK (A3L14_00045).
4-Amino-5-hydroxymethyl-2-methylpyrimidine => 4-Amino-2-methyl-5-(phosphooxymethyl)pyrimidine. ATP + 4-Amino-5-hydroxymethyl-2-methylpyrimidine <=> ADP + 4-Amino-2-methyl-5-(phosphooxymethyl)pyrimidine (R03471, EC 2.7.1.49). Catalysed by hydroxymethylpyrimidine kinase / phosphomethylpyrimidine kinase / thiamine-phosphate diphosphorylase: A3L14_05485.
5-(2-Hydroxyethyl)-4-methylthiazole => 4-Methyl-5-(2-phosphooxyethyl)thiazole. ATP + 5-(2-Hydroxyethyl)-4-methylthiazole <=> ADP + 4-Methyl-5-(2-phosphooxyethyl)thiazole (R04448, EC 2.7.1.50). Catalysed by hydroxyethylthiazole kinase: A3L14_05495.
L-Methionine => S-Adenosyl-L-methionine. Orthophosphate + Diphosphate + S-Adenosyl-L-methionine <=> ATP + L-Methionine + H2O (R00177, EC 2.5.1.6). Catalysed by S-adenosylmethionine synthetase: A3L14_05185.
Nicotinamide => Nicotinate. Nicotinamide + H2O <=> Nicotinate + Ammonia (R01268, EC 3.5.1.19). Catalysed by nicotinamidase/pyrazinamidase: A3L14_02100.
Nicotinate => Nicotinate D-ribonucleotide. Nicotinate D-ribonucleotide + Diphosphate + ADP + Orthophosphate <=> Nicotinate + 5-Phospho-alpha-D-ribose 1-diphosphate + ATP + H2O + H+ (R01724, EC 6.3.4.21). Catalysed by nicotinate phosphoribosyltransferase: A3L14_09910.
Cob(I)alamin => Cobamide coenzyme. ATP + Cob(I)alamin <=> Triphosphate + Cobamide coenzyme (R01492, EC 2.5.1.17). Catalysed by cob(I)alamin adenosyltransferase: A3L14_05745.
Octanoic acid => [Lipoyl-carrier protein E2]-N6-octanoyl-L-lysine. ATP + Octanoic acid + Lipoyl-carrier protein E2 <=> [Lipoyl-carrier protein E2]-N6-octanoyl-L-lysine + AMP + Diphosphate (R12429, EC 6.3.1.20). Catalysed by lipoate---protein ligase: A3L14_04935, A3L14_11140.

Modules complete in this genome
Adenine ribonucleotide biosynthesis, IMP => ADP,ATP (M00049)
Pyrimidine ribonucleotide biosynthesis, UMP => UDP/UTP,CDP/CTP (M00052)
Molybdenum cofactor biosynthesis, GTP => molybdenum cofactor (M00880)
Coenzyme A biosynthesis, archaea, 2-oxoisovalerate => 4-phosphopantoate => CoA (M00914)
Pyridoxal phosphate biosynthesis, R5P + glyceraldehyde-3P + glutamine => pyridoxal-P (M00916)
Thiamine biosynthesis, archaea, AIR (+ NAD+) => TMP/TPP (M00896)
